output_orthofinder_from_ec042 (PaulineGHG/aucomana): reductive TCA cycle I
Organism: an organism or community that the file does not name
9 reactions and 16 genes.

reaction | equation | compartment | EC | gene rule | PMID
ACONITATEDEHYDR-RXN: aconitate hydratase 1 (citrate hydro-lyase 1) | citrate ⇌ cis-aconitate + H2O | cytosol | - | (ECIAI1_0116) or (ECIAI1_1299) or (ECIAI1_0741) | -
ACONITATEHYDR-RXN: cis-aconitate hydratase | cis-aconitate + H2O ⇌ D-threo-isocitrate | cytosol | - | (ECIAI1_0116) or (ECIAI1_1299) or (ECIAI1_0741) | -
ISOCITDEH-RXN: isocitrate dehydrogenase [NADP] | D-threo-isocitrate + NADP+ ⇌ 2-oxoglutarate + CO2 + NADPH | cytosol | - | ECIAI1_1174 | -
FUMHYDR-RXN: fumarate hydratase class I, aerobic | (S)-malate ⇌ H2O + fumarate | cytosol | - | (ECIAI1_1662) or (ECIAI1_1663) or (ECIAI1_4352) | -
R601-RXN: fumarate reductase | a menaquinol + fumarate ⇌ a menaquinone + succinate | cytosol | - | (ECIAI1_4389) or (ECIAI1_4390) or (ECIAI1_4391) or (ECIAI1_4388) | -
SUCCCOASYN-RXN: succinyl-CoA synthetase beta chain | succinate + coenzyme A + ATP ⇌ succinyl-CoA + ADP + phosphate | cytosol | - | ECIAI1_0701 | -
MALATE-DEH-RXN: NAD-dependent malic enzyme | (S)-malate + NAD+ ⇌ oxaloacetate + NADH + H+ | cytosol | - | (ECIAI1_3378) or (ECIAI1_1483) | -
PEPSYNTH-RXN: phosphoenolpyruvate synthase (pyruvate, water dikinase (PEP synthase) | H2O + ATP + pyruvate ⇌ 2 H+ + phosphate + phosphoenolpyruvate + AMP | cytosol | - | ECIAI1_1756 | -
PEPCARBOX-RXN: phosphoenolpyruvate carboxylase | phosphoenolpyruvate + hydrogencarbonate → phosphate + oxaloacetate | cytosol | - | ECIAI1_4164 | -

Genes: ECIAI1_0116, ECIAI1_1299, ECIAI1_0741, ECIAI1_1662, ECIAI1_1663, ECIAI1_4352, ECIAI1_1174, ECIAI1_3378, ECIAI1_1483, ECIAI1_4164, ECIAI1_1756, ECIAI1_4389, ECIAI1_4390, ECIAI1_4391, ECIAI1_4388, ECIAI1_0701